One subsystem of bin7.fa_assembly.RAST.mdl (vicru93/Community-scale-metabolic-modelling-in-AD), a genome-scale metabolic model of an organism or community that the file does not name: 4 reactions and 3 genes.
The model file names no subsystems; reactions are grouped by the subsystem or pathway that their identifiers have in BiGG, VMH, KEGG or MetaCyc, so a group may be only a fragment of its pathway.

1. [c0], EC 6.3.2.29
   ATP + L-Aspartate + [L-4-(L-arginin-2-N-yl)aspartate]3 -> ADP + Phosphate + H+ + cyanophycin primer-L-aspartate  (cytosol)
   Genes: bin7.fa_assembly.RAST.CDS.1700
   MetaNetX MNXR118081

2. [c0], EC 6.3.2.30
   ATP + L-Arginine + cyanophycin primer-L-aspartate <-> ADP + Phosphate + [L-4-(L-arginin-2-N-yl)aspartic acid]n  (cytosol)
   Genes: bin7.fa_assembly.RAST.CDS.1700
   MetaNetX MNXR118082

3. CphA (ambiguous), EC 6.3.2.29
   ATP + L-Aspartate + [L-4-(L-arginin-2-N-yl)aspartic acid]n <-> ADP + Phosphate + Cyanophycin-aspartate  (cytosol)
   Genes: bin7.fa_assembly.RAST.CDS.1700
   Rhea 13278; MetaNetX MNXR115644

4. [c0], EC 3.4.15.6
   H2O + [L-4-(L-arginin-2-N-yl)aspartic acid]n <-> (2S)-2-{[(3S)-3-azaniumyl-3-carboxylatopropanoyl]amino}-5-{[azaniumyl(imino)methyl]amino}pentanoate  (cytosol)
   Genes: bin7.fa_assembly.RAST.CDS.1699 and bin7.fa_assembly.RAST.CDS.1699_mRNA
   MetaNetX MNXR139987

Subsystem: cyanophycin metabolism